Primary bile acid biosynthesis in Blautia producta 2 (metagenomic species pangenome msp_0113)
Subsystem of Gut microbiome atlas model msp_0113, a genome-scale metabolic model of Blautia producta 2 (metagenomic species pangenome msp_0113). It holds 4 reactions.
The model file names no subsystems; reactions are grouped by the subsystem or pathway that their identifiers have in BiGG, VMH, KEGG or MetaCyc, so a group may be only a fragment of its pathway.

1. 3alpha,7alpha-Dihydroxy-5beta-cholestane:NAD+ oxidoreductase (rxn03292), EC 1.1.1.50, 1.1.1.53
   NADH + H+ + 7alpha-Hydroxy-5beta-cholestan-3-one → NAD + 5beta-Cholestane-3alpha,7alpha-diol  (cytosol)

2. 3alpha,7alpha-Dihydroxy-5beta-cholestane:NADP+ oxidoreductase (rxn03293), EC 1.1.1.50, 1.1.1.53
   NADPH + H+ + 7alpha-Hydroxy-5beta-cholestan-3-one → NADP + 5beta-Cholestane-3alpha,7alpha-diol  (cytosol)

3. 3alpha,7alpha,12alpha-Trihydroxy-5beta-cholestane:NAD+ (rxn03295), EC 1.1.1.50, 1.1.1.53
   NADH + H+ + 7alpha,12alpha-Dihydroxy-5beta-cholestan-3-one → NAD + 3alpha,7alpha,12alpha-Trihydroxycoprostane  (cytosol)

4. 3alpha,7alpha,12alpha-Trihydroxy-5beta-cholestane:NADP+ (rxn03296), EC 1.1.1.50, 1.1.1.53
   NADPH + H+ + 7alpha,12alpha-Dihydroxy-5beta-cholestan-3-one → NADP + 3alpha,7alpha,12alpha-Trihydroxycoprostane  (cytosol)